Bacteroides vulgatus ATCC 8482 (cgj-tang/MAMBO_MCMC_run): Oxidative Phosphorylation
Organism: Phocaeicola vulgatus ATCC 8482
9 reactions and 7 genes.
The model file names no subsystems; reactions are grouped by the subsystem or pathway that their identifiers have in BiGG, VMH, KEGG or MetaCyc, so a group may be only a fragment of its pathway.

- 2 proton [cytosol] + 0.5 O2 [cytosol] + Ubiquinol-8 [cytosol] -> Water [cytosol] + 2 proton [extracellular] + Ubiquinone-8 [cytosol]. cytochrome oxidase bd (ubiquinol-8: 2 protons) (EC 1.10.3.14), encoded by (435590.12.peg.2984 and 435590.12.peg.2983) or 435590.12.peg.1324.
- Hydrogen [cytosol] + 2 proton [cytosol] + Ubiquinone-8 [cytosol] -> 2 proton [extracellular] + Ubiquinol-8 [cytosol]. hydrogenase (ubiquinone-8: 2 protons) (EC 1.12.99.6), encoded by 435590.12.peg.2984.
- (R)-lactate + Ubiquinone-8 -> pyruvate + Ubiquinol-8 in the cytosol. D-lactate dehydrogenase (EC 1.1.2.4), encoded by 435590.12.peg.2662.
- proton + Menaquinone 8 + Nicotinamide adenine dinucleotide - reduced -> Menaquinol 8 + Nicotinamide adenine dinucleotide in the cytosol. NADH dehydrogenase (menaquinone-8 & 0 protons) (EC 1.6.5.3), encoded by 435590.12.peg.2583.
- proton + Nicotinamide adenine dinucleotide - reduced + Ubiquinone-8 -> Nicotinamide adenine dinucleotide + Ubiquinol-8 in the cytosol. NADH dehydrogenase (ubiquinone-8 ) (EC 1.6.5.3), encoded by 435590.12.peg.2583.
- 2-Demethylmenaquinone 8 + proton + Nicotinamide adenine dinucleotide - reduced -> 2-Demethylmenaquinol 8 + Nicotinamide adenine dinucleotide in the cytosol. NADH dehydrogenase (demethylmenaquinone-8 & 0 protons) (EC 1.6.5.3), encoded by 435590.12.peg.2583.
- Flavin adenine dinucleotide reduced + Ubiquinone-8 <-> Flavin adenine dinucleotide oxidized + Ubiquinol-8 in the cytosol. succinate dehyrdogenase (EC 1.3.99.1), encoded by 435590.12.peg.1326 and 435590.12.peg.1325.
- Fumarate + Ubiquinol-8 -> Ubiquinone-8 + Succinate in the cytosol. fumarate reductase (EC 1.3.99.1), no gene assigned.
- Ubiquinone-8 + Succinate -> Fumarate + Ubiquinol-8 in the cytosol. succinate dehydrogenase (irreversible) (EC 1.3.5.2), encoded by (435590.12.peg.1326 and 435590.12.peg.1325) or 435590.12.peg.1325.